One subsystem of AGORA2 Escherichia coli P0299917 2, a genome-scale metabolic model of Escherichia coli P0299917 2, version 2.01: 184 reactions and 4 genes.

reaction | equation | compartment | EC | gene rule | PMID
1-hydroxy S-ibuprofen beta-glucuronidase | 1-hydroxy S-ibuprofen-glucuronide + Water → 1-hydroxy S-ibuprofen + D-glucuronate + proton | cytosol | - | 1116048.3.1949_56.peg | -
1-OH-midazolam-glucuronide beta-glucuronidase | 1-OH-midazolam-glucuronide + Water → 1-OH-midazolam + D-glucuronate | cytosol | - | 1116048.3.1949_56.peg | -
2-hydroxy-atorvastatin-acyl-glucuronide beta-glucuronidase | 2-hydroxy-atorvastatin-acyl-glucuronide + Water → 2-hydroxy-atorvastatin-acid / ortho-hydroxy-atorvastatin acid + D-glucuronate + proton | cytosol | - | 1116048.3.1949_56.peg | -
2-hydroxy-atorvastatin-lactone-glucuronide beta-glucuronidase | 2-hydroxy-atorvastatin-lactone-glucuronide + Water → 2-hydroxy-atorvastatin-lactone / ortho-hydroxy-atorvastatin lactone + D-glucuronate | cytosol | - | 1116048.3.1949_56.peg | -
2-hydroxy-S-ibuprofen beta-glucuronidase | 2-hydroxy S-ibuprofen-glucuronide + Water → 2-hydroxy-S-ibuprofen + D-glucuronate + proton | cytosol | - | 1116048.3.1949_56.peg | -
2-Hydroxy Carbamazepine Glucuronide beta-glucuronidase | 2-Hydroxy Carbamazepine Glucuronide + Water → 2-Hydroxycarbamazepine + D-glucuronate | cytosol | - | 1116048.3.1949_56.peg | -
2-Hydroxymetronidazole Glucuronide beta-glucuronidase | 2-Hydroxymetronidazole Glucuronide + Water → 2-Hydroxymetronidazole + D-glucuronate | cytosol | - | 1116048.3.1949_56.peg | -
3-hydroxy S-ibuprofen beta-glucuronidase | 3-hydroxy S-ibuprofen-glucuronide + Water → 3-hydroxy S-ibuprofen + D-glucuronate + proton | cytosol | - | 1116048.3.1949_56.peg | -
3-Hydroxy Carbamazepine Glucuronide beta-glucuronidase | 3-Hydroxy Carbamazepine Glucuronide + Water → 3-Hydroxycarbamazepine + D-glucuronate | cytosol | - | 1116048.3.1949_56.peg | -
3-Hydroxydesloratadine Glucuronide beta-glucuronidase | 3-Hydroxydesloratadine Glucuronide + Water → 3-Hydroxydesloratadine + D-glucuronate | cytosol | - | 1116048.3.1949_56.peg | -
3-Hydroxy N-Desethylamiodarone Glucuronide (3-Hydroxy_MDEA_Glc) (M15) beta-glucuronidase | 3-Hydroxy N-Desethylamiodarone Glucuronide (3-Hydroxy_MDEA_Glc) (M15) + Water → 3-Hydroxy N-Desethylamiodarone (3-Hydroxy_MDEA) (M8) + D-glucuronate | cytosol | - | 1116048.3.1949_56.peg | -
3-Hydroxymorphinan O-Glucuronide beta-glucuronidase | 3-Hydroxymorphinan O-Glucuronide + Water → 3-Hydroxymorphinan + D-glucuronate | cytosol | - | 1116048.3.1949_56.peg | -
4-Dehydroxytempol 1-O-Glucuronide beta-glucuronidase | 4-Dehydroxytempol 1-O-Glucuronide + Water → 4-Dehydroxytempol + D-glucuronate + proton | cytosol | - | 1116048.3.1949_56.peg | -
4-OH-midazolam-glucuronide beta-glucuronidase | 4-OH-midazolam-glucuronide + Water → 4-OH-midazolam + D-glucuronate | cytosol | - | 1116048.3.1949_56.peg | -
4-Hydroxydiclofenac Glucuronide beta-glucuronidase | 4-Hydroxydiclofenac Glucuronide + Water → 4-Hydroxydiclofenac + D-glucuronate + proton | cytosol | - | 1116048.3.1949_56.peg | -
4-Hydroxybenzyl Ketoprofen Glucuronide beta-glucuronidase | 4-Hydroxybenzyl Ketoprofen Glucuronide + Water → 4-Hydroxybenzyl Ketoprofen + D-glucuronate + proton | cytosol | - | 1116048.3.1949_56.peg | -
4-Hydroxy Levamisole Glucuronide beta-glucuronidase | 4-Hydroxy Levamisole Glucuronide + Water → 4-Hydroxy Levamisole (M1) + D-glucuronate | cytosol | - | 1116048.3.1949_56.peg | -
4-Hydroxymethamphetamine Glucuronide beta-glucuronidase | 4-Hydroxymethamphetamine Glucuronide + Water → 4-Hydroxymethamphetamine + D-glucuronate + proton | cytosol | - | 1116048.3.1949_56.peg | -
4-Hydroxypropranolol Glucuronide beta-glucuronidase | 4-Hydroxypropranolol Glucuronide + Water → 4-Hydroxypropanolol + D-glucuronate | cytosol | - | 1116048.3.1949_56.peg | -
4-Hydroxy Triazolam Glucuronide beta-glucuronidase | 4-Hydroxy Triazolam Glucuronide + Water → 4-Hydroxytriazolam + D-glucuronate | cytosol | - | 1116048.3.1949_56.peg | -
4-Hydroxyvoriconazole Glucuronide beta-glucuronidase | 4-Hydroxyvoriconazole Glucuronide + Water → 4-Hydroxyvoriconazole + D-glucuronate + proton | cytosol | - | 1116048.3.1949_56.peg | -
Dihydrouracil Dehydrogenase (NADP) (5,6-dihydro-fluorouracil) | 5,6-Dihydro-5-fluorouracil + Nicotinamide adenine dinucleotide phosphate ⇌ 5-Fluorouracil + proton + Nicotinamide adenine dinucleotide phosphate - reduced | cytosol | - | 1116048.3.2497_36.peg | -
5-hydroxy-fluvastatin-glucuronide beta-glucuronidase | 5-hydroxy-fluvastatin-glucuronide + Water → 5-hydroxy-fluvastatin + D-glucuronate | cytosol | - | 1116048.3.1949_56.peg | -
5-Hydroxy-Sulfapyridine-O-Glucuronide beta-glucuronidase | 5-Hydroxy-Sulfapyridine-O-Glucuronide + Water → 5-Hydroxy-Sulfapyridine + D-glucuronate + proton | cytosol | - | 1116048.3.1949_56.peg | -
6-beta-OH-gliclazide-glucuronide beta-glucuronidase | 6-beta-OH-gliclazide-glucuronide + Water → 6-beta-OH-gliclazide + D-glucuronate | cytosol | - | 1116048.3.1949_56.peg | -
6-hydroxy-fluvastatin-glucuronide beta-glucuronidase | 6-hydroxy-fluvastatin-glucuronide + Water → 6-hydroxy-fluvastatin + D-glucuronate | cytosol | - | 1116048.3.1949_56.peg | -
7-beta-OH-gliclazide beta-glucuronidase | 7-beta-OH-gliclazide-glucuronide + Water → 7-beta-OH-gliclazide + D-glucuronate | cytosol | - | 1116048.3.1949_56.peg | -
7-hydroxy-Efavirenz Glucuronide beta-glucuronidase | 7-hydroxy-Efavirenz Glucuronide + Water → 7-hydroxy-Efavirenz + D-glucuronate + proton | cytosol | - | 1116048.3.1949_56.peg | -
8 14-Dihydroxyefavirenz Glucuronide beta-glucuronidase | 8,14-Dihydroxyefavirenz Glucuronide + Water → 8,14-Dihydroxyefavirenz + D-glucuronate + proton | cytosol | - | 1116048.3.1949_56.peg | -
8-hydroxy-Efavirenz Glucuronide beta-glucuronidase | 8-hydroxy-Efavirenz Glucuronide + Water → 8-hydroxy-Efavirenz + D-glucuronate + proton | cytosol | - | 1116048.3.1949_56.peg | -
5-aminosalicylic acid acetylation | 5-Aminosalicylic Acid (Mesalamine) + Acetyl-CoA → N-Acetyl-5-Aminosalicylic Acid + Coenzyme A | cytosol | - | 1116048.3.1784_48.peg | -
Acetaminophen glucuronide beta-glucuronidase | Acetaminophen glucuronide + Water → acetaminophen/ paracetamol + D-glucuronate | cytosol | - | 1116048.3.1949_56.peg | -
Acetaminophen Glucuronide beta-glucuronidase | Acetaminophen Glucuronide + Water → acetaminophen/ paracetamol + D-glucuronate | cytosol | - | 1116048.3.1949_56.peg | -
Acetyl 4-Aminobenzoylglycine Glucuronide beta-glucuronidase | Acetyl 4-Aminobenzoylglycine Glucuronide + Water → Acetyl 4-Aminobenzoylglycine + D-glucuronate | cytosol | - | 1116048.3.1949_56.peg | -
Glycerone Phosphate Phosphohydrolase (Fostamatinib), periplasmatic | O2 [periplasm] + R788 (Fostamatinib) [periplasm] → Carbon dioxide [periplasm] + proton [cytosol] + hydrogenphosphate [cytosol] + R406 [periplasm] | several | - | - | -
4-Hydroxyalprazolam Glucuronide beta-glucuronidase | 4-Hydroxyalprazolam Glucuronide + Water → 4-Hydroxyalprazolam + D-glucuronate | cytosol | - | 1116048.3.1949_56.peg | -
Alpha-Hydroxyalprazolam Glucuronide beta-glucuronidase | Alpha-Hydroxyalprazolam Glucuronide + Water → Alpha-Hydroxyalprazolam + D-glucuronate | cytosol | - | 1116048.3.1949_56.peg | -
Desmethylalfentanil Glucuronide (AM14 Glucuronide) beta-glucuronidase | Desmethylalfentanil Glucuronide (AM14 Glucuronide) + Water → Desmethylalfentanil (AM14) + D-glucuronate + proton | cytosol | - | 1116048.3.1949_56.peg | -
AM1c-glucuronide (cyclosporine) beta-glucuronidase | AM1c-glucuronide (cyclosporine) + Water → AM1c (cyclosporine) + D-glucuronate | cytosol | - | 1116048.3.1949_56.peg | -
N-(4-Hydroxyphenyl)Propanamide Glucuronide (AM5 Glucuronide) beta-glucuronidase | N-(4-Hydroxyphenyl)Propanamide Glucuronide (AM5 Glucuronide) + Water → N-(4-Hydroxyphenyl)Propanamide (AM5) + D-glucuronate + proton | cytosol | - | 1116048.3.1949_56.peg | -
Desmethylnoralfentanil Glucuronide (AM6 Glucuronide) beta-glucuronidase | Desmethylnoralfentanil Glucuronide (AM6 Glucuronide) + Water → Desmethylnoralfentanil (AM6) + D-glucuronate + proton | cytosol | - | 1116048.3.1949_56.peg | -
Carboxylamiodarone Glucuronide (M19) beta-glucuronidase | Carboxylamiodarone Glucuronide (M19) + Water → Carboxylamiodarone (M12) + D-glucuronate + proton | cytosol | - | 1116048.3.1949_56.peg | -
Amiodarone Glucuronide (M16) beta-glucuronidase | Amiodarone Glucuronide (M16) + Water → Amiodarone + D-glucuronate + proton | cytosol | - | 1116048.3.1949_56.peg | -
Amantadine M6 Glucuronide beta-glucuronidase | Amantadine M6 Glucuronide + Water → Oxidation Product Of M3 M6 + D-glucuronate | cytosol | - | 1116048.3.1949_56.peg | -
4-Aminobenzoylglycine Glucuronide beta-glucuronidase | 4-Aminobenzoylglycine Glucuronide + Water → 4-Aminobenzoylglycine + D-glucuronate | cytosol | - | 1116048.3.1949_56.peg | -
atorvastatin-acyl-glucuronide / G2 beta-glucuronidase | atorvastatin-acyl-glucuronide / G2 → atorvastatin-lactone + D-glucuronate | cytosol | - | 1116048.3.1949_56.peg | -
atorvastatin-ether-glucuronide -G1 beta-glucuronidase | atorvastatin-ether-glucuronide -G1 + 2 Water → atorvastatin-acid + 2 D-glucuronate | cytosol | - | 1116048.3.1949_56.peg | -
atorvastatin-lactone-ether-glucuronide / G3 beta-glucuronidase | atorvastatin-lactone-ether-glucuronide / G3 + Water → atorvastatin-lactone + D-glucuronate | cytosol | - | 1116048.3.1949_56.peg | -
Bis-(P-Hydroxy-Phenyl)-Pyridyl-2-Methane Glucuronide beta-glucuronidase | Bis-(P-Hydroxy-Phenyl)-Pyridyl-2-Methane Glucuronide + Water → (Bis-(P-Hydroxyphenyl)-Pyridyl-2-Methane + D-glucuronate + proton | cytosol | - | 1116048.3.1949_56.peg | -
BILR M10 beta-glucuronidase | BILR M10 + Water → BILR 355 + D-glucuronate + proton | cytosol | - | 1116048.3.1949_56.peg | -
BILR M12 beta-glucuronidase | BILR M12 + Water → BILR M7 + D-glucuronate + proton | cytosol | - | 1116048.3.1949_56.peg | -
BILR M15 beta-glucuronidase | BILR M15 + Water → BILR M14 + D-glucuronate + proton | cytosol | - | 1116048.3.1949_56.peg | -
BILR M16 beta-glucuronidase | BILR M16 + Water → BILR 355 + D-glucuronate + proton | cytosol | - | 1116048.3.1949_56.peg | -
Bosentan Glucuronide beta-glucuronidase | Bosentan Glucuronide + Water → Bosentan + D-glucuronate + proton | cytosol | - | 1116048.3.1949_56.peg | -
Benzoic Acid Glucuronide beta-glucuronidase | Benzoic Acid Glucuronide + Water → benzoate + D-glucuronate + proton | cytosol | - | 1116048.3.1949_56.peg | -
Chloramphenicol Microbiota nitroreduction, periplasmatic | Chloramphenicol [periplasm] + proton [cytosol] + Nicotinamide adenine dinucleotide phosphate - reduced [cytosol] ⇌ Water [cytosol] + Nicotinamide adenine dinucleotide phosphate [cytosol] + Nitrosochloramphenicol [periplasm] | several | - | - | -
S-carboxy ibuprofen beta-glucuronidase | S-carboxy ibuprofen glucuronide + Water → S-carboxy ibuprofen + D-glucuronate + proton | cytosol | - | 1116048.3.1949_56.peg | -
Carbamazepine Glucuronide beta-glucuronidase | Carbamazepine Glucuronide + Water → Carbamazepine + D-glucuronate | cytosol | - | 1116048.3.1949_56.peg | -
Cytochrome Cbb3 oxidase (Ubiquinol), periplasmatic | 4 proton [cytosol] + 0.5 O2 [cytosol] + Ubiquinol-8 [cytosol] → Water [cytosol] + 4 proton [periplasm] + Ubiquinone-8 [cytosol] | several | - | - | -
CD6168 Glucuronide beta-glucuronidase | CD6168 Glucuronide + Water → CD6168 + D-glucuronate + 2 proton | cytosol | - | 1116048.3.1949_56.peg | -
Chloramphenicol 3-Glucuronide beta-glucuronidase | Chloramphenicol 3-Glucuronide + Water → Chloramphenicol + D-glucuronate | cytosol | - | 1116048.3.1949_56.peg | -
Carboxycelecoxib Glucuronide beta-glucuronidase | Carboxycelecoxib Glucuronide + Water → Carboxycelecoxib + D-glucuronate + proton | cytosol | - | 1116048.3.1949_56.peg | -
Celecoxib Glucuronide beta-glucuronidase | Celecoxib Glucuronide + Water → Celecoxib + D-glucuronate | cytosol | - | 1116048.3.1949_56.peg | -
Clopidogrel Acyl-Beta-D-Glucuronide beta-glucuronidase | Clopidogrel Acyl-Beta-D-Glucuronide + Water → Clopidogrel Carboxylic Acid + D-glucuronate | cytosol | - | 1116048.3.1949_56.peg | -
cerivastatin-M1-glucuronide beta-glucuronidase | cerivastatin-M1-glucuronide + Water → cerivastatin-M1 + D-glucuronate | cytosol | - | 1116048.3.1949_56.peg | -
cerivastatin-M23-glucuronide beta-glucuronidase | cerivastatin-M23-glucuronide + Water → cerivastatin-M23 + D-glucuronate | cytosol | - | 1116048.3.1949_56.peg | -
Clonazepam Microbiota nitroreduction, periplasmatic | Clonazepam [periplasm] + 3 proton [cytosol] + 3 Nicotinamide adenine dinucleotide phosphate - reduced [cytosol] ⇌ 7-Aminoclonazepam [periplasm] + 2 Water [cytosol] + 3 Nicotinamide adenine dinucleotide phosphate [cytosol] | several | - | - | -
Deaminated Amiodarone Glucuronide (M14) beta-glucuronidase | Deaminated Amiodarone Glucuronide (M14) + Water → Deaminated Amiodarone (M5) + D-glucuronate | cytosol | - | 1116048.3.1949_56.peg | -
Diclofenac Acyl Glucuronide beta-glucuronidase | Diclofenac Acyl Glucuronide + Water → Diclofenac + D-glucuronate + proton | cytosol | - | 1116048.3.1949_56.peg | -
Di-N-Desethylamiodarone Glucuronide Conjugate (DDEA_Glc) beta-glucuronidase | Di-N-Desethylamiodarone Glucuronide Conjugate (DDEA_Glc) + Water → Di-N-Desethylamiodarone (DDEA) + D-glucuronate | cytosol | - | 1116048.3.1949_56.peg | -
Desmethylastemozole Glucuronide beta-glucuronidase | Desmethylastemozole Glucuronide + Water → Desmethylastemizole + D-glucuronate | cytosol | - | 1116048.3.1949_56.peg | -
Digoxin 16-Glucuronide beta-glucuronidase | Digoxin 16-Glucuronide + Water → Digoxin + D-glucuronate + proton | cytosol | - | 1116048.3.1949_56.peg | -
Deleobuvir Glucuronide beta-glucuronidase | Deleobuvir Glucuronide + Water → Deleobuvir + D-glucuronate + 2 proton | cytosol | - | 1116048.3.1949_56.peg | -
Donepezil Metabolite M11 beta-glucuronidase | Donepezil Metabolite M11 + Water → 6-O-Desmethyldonepezil + D-glucuronate | cytosol | - | 1116048.3.1949_56.peg | -
Donepezil Metabolite M12 beta-glucuronidase | Donepezil Metabolite M12 + Water → 5-O-Desmethyl Donepezil + D-glucuronate | cytosol | - | 1116048.3.1949_56.peg | -
Donepezil Metabolite M13 beta-glucuronidase | Donepezil Metabolite M13 + Water → Donepezil Metabolite M9 + D-glucuronate | cytosol | - | 1116048.3.1949_56.peg | -
Donepezil Metabolite M14 beta-glucuronidase | Donepezil Metabolite M14 + Water → Donepezil Metabolite M9 + D-glucuronate | cytosol | - | 1116048.3.1949_56.peg | -
Etravarine Dihydroxylated Glucuronide beta-glucuronidase | Etravarine Dihydroxylated Glucuronide + Water → Etravarine Dihydroxylated (M4, M5, M6) + D-glucuronate + proton | cytosol | - | 1116048.3.1949_56.peg | -
Dihydroxyvoriconazole Glucuronide beta-glucuronidase | Dihydroxyvoriconazole Glucuronide + Water → Dihydroxyvoriconazole + D-glucuronate + proton | cytosol | - | 1116048.3.1949_56.peg | -
Dextrorphan O-Glucuronide beta-glucuronidase | Dextrorphan O-Glucuronide + Water → Dextrorphan + D-glucuronate + proton | cytosol | - | 1116048.3.1949_56.peg | -
Efavirenz Glucuronide beta-glucuronidase | Efavirenz Glucuronide + Water → Efavirenz + D-glucuronate + proton | cytosol | - | 1116048.3.1949_56.peg | -
Eltrombopag Glucuronide (M2) beta-glucuronidase | Eltrombopag Glucuronide (M2) + Water → Eltrombopag + D-glucuronate + proton | cytosol | - | 1116048.3.1949_56.peg | -
Eltrombopag M4 (Glucuronide Conjugate) beta-glucuronidase | Eltrombopag M4 (Glucuronide Conjugate) + Water → D-glucuronate + proton + Sb_Y (Intermediate Of M4) | cytosol | - | 1116048.3.1949_56.peg | -
Estradiol-17-glucuronide beta-glucuronidase | 17beta-estradiol 3-glucosiduronic acid + Water → Estradiol c + D-glucuronate + proton | cytosol | - | 1116048.3.1949_56.peg | -
Estriol-16-glucuronide beta-glucuronidase | 16-Glucuronide-estriol + Water → Estriol c + D-glucuronate + proton | cytosol | - | 1116048.3.1949_56.peg | -
Estrone-3-glucuronide beta-glucuronidase | estrone 3-glucosiduronic acid + Water → Estrone cytosol + D-glucuronate + proton | cytosol | - | 1116048.3.1949_56.peg | -
Ezetimibe Glucuronide beta-glucuronidase | Ezetimibe Glucuronide + Water → Ezetimibe + D-glucuronate | cytosol | - | 1116048.3.1949_56.peg | -
Cytosine Deaminase (5-Fluorocytosine) | 5-Fluorocytosine + Water + proton → 5-Fluorouracil + Ammonium | cytosol | - | 1116048.3.338.peg | -
fluvstatin-glucuronide beta-glucuronidase | fluvstatin-glucuronide + Water → fluvastatin + D-glucuronate | cytosol | - | 1116048.3.1949_56.peg | -
des-isopropyl-dihydro-fluvastatin-tetranor-glucuronide beta-glucuronidase | des-isopropyl-dihydro-fluvastatin-tetranor-glucuronide + Water → des-isopropyl-dihydro-fluvastatin-tetranor + D-glucuronate | cytosol | - | 1116048.3.1949_56.peg | -
Galantamine Glucuronide beta-glucuronidase | Galantamine Glucuronide + Water → D-glucuronate + Galantamine | cytosol | - | 1116048.3.1949_56.peg | -
Gemfibrozil 1-O-Beta-Glucuronide beta-glucuronidase | Gemfibrozil 1-O-Beta-Glucuronide + Water → D-glucuronate + Gemfibrozil + proton | cytosol | - | 1116048.3.1949_56.peg | -
M3 Glucuronide beta-glucuronidase | M3 Glucuronide + Water → D-glucuronate + Gemfibrozil M3 (Benzoic Acid Metabolite) + proton | cytosol | - | 1116048.3.1949_56.peg | -
M2 Glucuronide beta-glucuronidase | M2 Glucuronide + Water → D-glucuronate + Gemfibrozil M2 (Benzyl Alcohol Metabolite) + proton | cytosol | - | 1116048.3.1949_56.peg | -
M1 Glucuronide beta-glucuronidase | M1 Glucuronide + Water → D-glucuronate + Gemfibrozil M1 (4-Ring Hydroxylated Metabolite) + proton | cytosol | - | 1116048.3.1949_56.peg | -
glucuronide-thiomethyl-acetaminophen conjugate beta-glucuronidase | glucuronide-thiomethyl-acetaminophen conjugate + Water → D-glucuronate + thiomethyl-conjugate-acetaminophen | cytosol | - | 1116048.3.1949_56.peg | -
H+/K+ Gastric/Non-Gastric P-ATPase And ABC ATPase, periplasmatic | ATP [cytosol] + Water [cytosol] + potassium [periplasm] → ADP [cytosol] + proton [periplasm] + potassium [cytosol] + hydrogenphosphate [cytosol] | several | 3.6.3.10, 3.6.3.12 | - | -
Hesperetin 3 7-Diglucuronide beta-glucuronidase | Water + Hesperetin 3,7-Diglucuronide → D-glucuronate + Hesperetin 7-O-Glucuronide (Aglycone Of Hesperidin) | cytosol | - | 1116048.3.1949_56.peg | -
Hesperetin 7-O-Glucuronide (Aglycone Of Hesperidin) beta-glucuronidase | Water + Hesperetin 7-O-Glucuronide (Aglycone Of Hesperidin) → D-glucuronate + Hesperetin | cytosol | - | 1116048.3.1949_56.peg | -
Hesperetin 3 7-Diglucuronide beta-glucuronidase | Water + Hesperetin 3,7-Diglucuronide → D-glucuronate + Hesperetin 3-O-Glucuronide (Aglycone Of Hesperidin) | cytosol | - | 1116048.3.1949_56.peg | -
Hesperetin 3-O-Glucuronide (Aglycone Of Hesperidin) beta-glucuronidase | Water + Hesperetin 3-O-Glucuronide (Aglycone Of Hesperidin) → D-glucuronate + Hesperetin | cytosol | - | 1116048.3.1949_56.peg | -
Hesperetin 3-O-Glucuronide 7-Sulfate beta-glucuronidase | Water + Hesperetin 3-O-Glucuronide 7-Sulfate → D-glucuronate + proton + Hesperetin 7-O-Sulfate | cytosol | - | 1116048.3.1949_56.peg | -
Hesperetin 7-O-Glucuronide 3-Sulfate beta-glucuronidase | Water + Hesperetin 7-O-Glucuronide 3-Sulfate → D-glucuronate + proton + Hesperetin 3-O-Sulfate | cytosol | - | 1116048.3.1949_56.peg | -
ibuprofen acyl glucuronide beta-glucuronidase | Water + ibuprofen acyl glucuronide → D-glucuronate + proton + ibuprofen-S | cytosol | - | 1116048.3.1949_56.peg | -
Indomethacin Glucuronide beta-glucuronidase | Water + Indomethacin Glucuronide → D-glucuronate + proton + Indomethacin | cytosol | - | 1116048.3.1949_56.peg | -
Indanyl Glucuronide M1 beta-glucuronidase | Water + Indanyl Glucuronide M1 → D-glucuronate + proton + Indinavir | cytosol | - | 1116048.3.1949_56.peg | -
5-aminosalicylic acid acetylation | Acetyl-CoA + Isoniazid ⇌ N-Acetylisoniazid + Coenzyme A | cytosol | - | 1116048.3.1784_48.peg | -
Isosorbide 5-Mononitrate 2-Beta-D-Glucuronide beta-glucuronidase | Water + Isosorbide 5-Mononitrate 2-Beta-D-Glucuronide → D-glucuronate + Isosorbide 5-Mononitrate | cytosol | - | 1116048.3.1949_56.peg | -
Ketoprofen Glucuronide beta-glucuronidase | Water + Ketoprofen Glucuronide → D-glucuronate + proton + Ketoprofen (2-(3-Benzoylphenyl)Propionic Acid) | cytosol | - | 1116048.3.1949_56.peg | -
Losartan-N1-glucuronide beta-glucuronidase | Water + Losartan-N1-glucuronide → D-glucuronate + proton + Losartan | cytosol | - | 1116048.3.1949_56.peg | -
Losartan-M4 (glucuronide derivative) beta-glucuronidase | Water + Losartan-M4 (glucuronide derivative) → D-glucuronate + proton + Losartan-E3174/ losartan-M6 | cytosol | - | 1116048.3.1949_56.peg | -
Losartan-N2-glucuronide / Losartan-M7 beta-glucuronidase | Water + Losartan-N2-glucuronide / Losartan-M7 → D-glucuronate + proton + Losartan | cytosol | - | 1116048.3.1949_56.peg | -
Midazolam-glucuronide beta-glucuronidase | Water + Midazolam-Glucuronide → D-glucuronate + proton + Midazolam | cytosol | - | 1116048.3.1949_56.peg | -
Midazolam Glucuronide beta-glucuronidase | Water + Midazolam Glucuronide → D-glucuronate + Midazolam | cytosol | - | 1116048.3.1949_56.peg | -
Misonidazole Glucuronide beta-glucuronidase | Water + Misonidazole Glucuronide → D-glucuronate + Misonidazole | cytosol | - | 1116048.3.1949_56.peg | -
Morphine 3-Glucuronide beta-glucuronidase | Water + Morphine 3-Glucuronide → D-glucuronate + proton + Morphine | cytosol | - | 1116048.3.1949_56.peg | -
Morphine 6-Glucuronide beta-glucuronidase | Water + Morphine 6-Glucuronide → D-glucuronate + proton + Morphine | cytosol | - | 1116048.3.1949_56.peg | -
Metronidazole Beta-D-Glucuronide beta-glucuronidase | Water + Metronidazole Beta-D-Glucuronide → D-glucuronate + Metronidazole | cytosol | - | 1116048.3.1949_56.peg | -
Nisoldipine (M5) Glucuronide beta-glucuronidase | Water + Nisoldipine (M5) Glucuronide → D-glucuronate + proton + Nisoldipine (M5) | cytosol | - | 1116048.3.1949_56.peg | -
Norverapamil Glucuronide beta-glucuronidase | Water + proton + Norverapamil Glucuronide → D-glucuronate + Norverapamil | cytosol | - | 1116048.3.1949_56.peg | -
beta-glucuronidase reaction product export Norverapamil, periplasmatic | Norverapamil [cytosol] → Norverapamil [periplasm] | several | - | - | -
Nitrazepam Microbiota nitroreduction, periplasmatic | 3 proton [periplasm] + 3 Nicotinamide adenine dinucleotide phosphate - reduced [cytosol] + Nitrazepam, Benzalin, Neozepam [periplasm] ⇌ 7-Amino Nitrozepam [periplasm] + 2 Water [periplasm] + 3 Nicotinamide adenine dinucleotide phosphate [cytosol] | several | - | - | -
N-Hydroxylated Phenacetin Glucuronide beta-glucuronidase | N-Hydroxylated Phenacetin Glucuronide + Water → N-Hydroxylated Phenacetin + D-glucuronate | cytosol | - | 1116048.3.1949_56.peg | -
O-Desmethylepigalantamine Glucuronide beta-glucuronidase | Water + O-Desmethylepigalantamine Glucuronide → D-glucuronate + O-Desmethylepigalantamine | cytosol | - | 1116048.3.1949_56.peg | -
O-Desmethylgalantamine Glucuronide beta-glucuronidase | Water + O-Desmethylgalantamine Glucuronide → D-glucuronate + O-Desmethylgalantamine | cytosol | - | 1116048.3.1949_56.peg | -
Etravarine Monohydroxylated Glucuronide (M7) beta-glucuronidase | Water + Etravarine Monohydroxylated Glucuronide (M7) → D-glucuronate + proton + Etravarine Monohydroxylated (M1, M2, M3) | cytosol | - | 1116048.3.1949_56.peg | -
Phenobarbital O-Glucuronide beta-glucuronidase | Water + Phenobarbital O-Glucuronide → D-glucuronate + P-Hydroxyphenobarbital | cytosol | - | 1116048.3.1949_56.peg | -
3-(3-Hydroxyphenyl)Propionate Glucuronide beta-glucuronidase | Water + 3-(3-Hydroxyphenyl)Propionate Glucuronide → D-glucuronate + p-hydroxyphenylpropionic acid | cytosol | - | 1116048.3.1949_56.peg | -
Phenacetin Glucuronide beta-glucuronidase | Water + Phenacetin Glucuronide → N-Hydroxylated Phenacetin + D-glucuronate | cytosol | - | 1116048.3.1949_56.peg | -
Probenecid Acyl Beta-D-Glucuronide beta-glucuronidase | Water + Probenecid Acyl Beta-D-Glucuronide → D-glucuronate + proton + Probenecid | cytosol | - | 1116048.3.1949_56.peg | -
Prontosil Glucuronide beta-glucuronidase | Water + Prontosil Glucuronide → D-glucuronate + Prontosil | cytosol | - | 1116048.3.1949_56.peg | -
Propranolol Glucuronide beta-glucuronidase | Water + Propranolol Glucuronide → D-glucuronate + Propranolol | cytosol | - | 1116048.3.1949_56.peg | -
Paroxetine Mii Glucuronide beta-glucuronidase | Water + Paroxetine Mii Glucuronide → D-glucuronate + proton + Paroxetine Mii | cytosol | - | 1116048.3.1949_56.peg | -
Paroxetine Mi Glucuronide beta-glucuronidase | Water + Paroxetine Mi Glucuronide → D-glucuronate + proton + Paroxetine Mi | cytosol | - | 1116048.3.1949_56.peg | -
pitavastatin-glucuronide beta-glucuronidase | 2 Water + pitavastatin-glucuronide → 2 D-glucuronate + 2 proton + pitavastatin | cytosol | - | 1116048.3.1949_56.peg | -
pravastatin glucuronide beta-glucuronidase | Water + pravastatin glucuronide → D-glucuronate + pravastatin | cytosol | - | 1116048.3.1949_56.peg | -
Lactam N-Glucuronide Of R406 beta-glucuronidase | Water + Lactam N-Glucuronide Of R406 → D-glucuronate + proton + R406 | cytosol | - | 1116048.3.1949_56.peg | -
Glucuronide R529 beta-glucuronidase | Water + Glucuronide R529 → D-glucuronate + proton + R529 | cytosol | - | 1116048.3.1949_56.peg | -
Regorafenib-glucuronide beta-glucuronidase | Water + regorafenib-N-ß-glucuronide → D-glucuronate + proton + Regorafenib | cytosol | - | 1116048.3.1949_56.peg | -
Repaglinide Acyl-Beta-D-Glucuronide beta-glucuronidase | Water + Repaglinide Acyl-Beta-D-Glucuronide → D-glucuronate + proton + Repaglinide | cytosol | - | 1116048.3.1949_56.peg | -
SKF 104557 Carbamyl Glucuronide beta-glucuronidase | Water + SKF 104557 Carbamyl Glucuronide → Carbon dioxide + D-glucuronate + proton + SKF 104557 (N-Despropyl Ropinirole) | cytosol | - | 1116048.3.1949_56.peg | -
SKF 96990 Glucuronide beta-glucuronidase | Water + SKF 96990 Glucuronide → D-glucuronate + SKF 96990 | cytosol | - | 1116048.3.1949_56.peg | -
SKF 89124 Glucuronide beta-glucuronidase | Water + SKF 89124 Glucuronide → D-glucuronate + Hydroxy Ropinirole | cytosol | - | 1116048.3.1949_56.peg | -
rosuvastatin-glucuronide beta-glucuronidase | 2 Water + rosuvastatin-glucuronide → 2 D-glucuronate + 2 proton + rosuvastatin | cytosol | - | 1116048.3.1949_56.peg | -
R-6-Hydroxywarfarin Glucuronate beta-glucuronidase | R-6-Hydroxywarfarin Glucuronate + Water → R-6-Hydroxywarfarin + D-glucuronate + 2 proton | cytosol | - | 1116048.3.1949_56.peg | -
R-7-Hydroxy Warfarin Glucuronate beta-glucuronidase | R-7-Hydroxy Warfarin Glucuronate + Water → R-7-Hydroxywarfarin + D-glucuronate + 2 proton | cytosol | - | 1116048.3.1949_56.peg | -
R-8-Hydroxywarfarin Glucuronate beta-glucuronidase | R-8-Hydroxywarfarin Glucuronate + Water → R-8-Hydroxywarfarin + D-glucuronate + 2 proton | cytosol | - | 1116048.3.1949_56.peg | -
SCH 488128 beta-glucuronidase | Water + SCH 488128 → Ezetimibe + D-glucuronate | cytosol | - | 1116048.3.1949_56.peg | -
SCH 57871 Glucuronide beta-glucuronidase | Water + SCH 57871 Glucuronide → D-glucuronate + SCH 57871 | cytosol | - | 1116048.3.1949_56.peg | -
Selenate reductase (2-demethylmenaquinone), periplasmatic | 2-Demethylmenaquinol 8 [cytosol] + selenate [periplasm] → 2-Demethylmenaquinone 8 [cytosol] + Water [periplasm] + selenite [periplasm] | several | - | - | -
Selenate reductase (Menaquinol), periplasmatic | Menaquinol 8 [cytosol] + selenate [periplasm] → Water [periplasm] + Menaquinone 8 [cytosol] + selenite [periplasm] | several | - | - | -
Nw 1689 Acyl Glucuronide beta-glucuronidase | Water + Nw 1689 Acyl Glucuronide → D-glucuronate + proton + Nw 1689 (N-Dealkylated Safinamide) | cytosol | - | 1116048.3.1949_56.peg | -
Sulfathiazole Glucuronide beta-glucuronidase | Water + Sulfathiazole Glucuronide → D-glucuronate + Sulfathiazole | cytosol | - | 1116048.3.1949_56.peg | -
simvastatin-acyl-glucuronide beta-glucuronidase | Water + simvastatin-acyl-glucuronide → D-glucuronate + proton + simvastatin dihydroxy acid form | cytosol | - | 1116048.3.1949_56.peg | -
2-Sulfamoylacetylphenol Glucuronide beta-glucuronidase | Water + 2-Sulfamoylacetylphenol Glucuronide → D-glucuronate + proton + 2-Sulfamoylacetylphenol | cytosol | - | 1116048.3.1949_56.peg | -
SN38 glucuronide beta-glucuronidase | Water + SN38 glucuronide → D-glucuronate + proton + SN-38 | cytosol | - | 1116048.3.1949_56.peg | -
Sulfinpyrazone Glucuronide beta-glucuronidase | Water + Sulfinpyrazone Glucuronide → D-glucuronate + Sulfinpyrazone | cytosol | - | 1116048.3.1949_56.peg | -
Sulfinpyrazone Sulfone Glucuronide beta-glucuronidase | Water + Sulfinpyrazone Sulfone Glucuronide → D-glucuronate + Sulfinpyrazone Sulfone | cytosol | - | 1116048.3.1949_56.peg | -
Sitagliptin M3 (Ether Glucuronide Conjugate Of A Hydroxylated Derivative) beta-glucuronidase | Water + Sitagliptin M3 (Ether Glucuronide Conjugate Of A Hydroxylated Derivative) → D-glucuronate + Sitagliptin | cytosol | - | 1116048.3.1949_56.peg | -
Sitagliptin M4 (N-Carbomyl Glucuronide Conjugate) beta-glucuronidase | Water + proton + Sitagliptin M4 (N-Carbomyl Glucuronide Conjugate) → Carbon dioxide + D-glucuronate + Sitagliptin | cytosol | - | 1116048.3.1949_56.peg | -
S-4-Hydroxywarfarin Glucuronate beta-glucuronidase | S-4-Hydroxywarfarin Glucuronate + Water → S-4-Hydroxywarfarin + D-glucuronate + 2 proton | cytosol | - | 1116048.3.1949_56.peg | -
S-6-Hydroxywarfarin Glucuronate beta-glucuronidase | S-6-Hydroxywarfarin Glucuronate + Water → S-6-Hydroxywarfarin + D-glucuronate + 2 proton | cytosol | - | 1116048.3.1949_56.peg | -
N-(2-Methyl-3-Chlorophenyl)-Anthranilic Acid beta-glucuronidase | Water + N-(2-Methyl-3-Chlorophenyl)-Anthranilic Acid → D-glucuronate + proton + Tolfenamic Acid | cytosol | - | 1116048.3.1949_56.peg | -
Troglitazone Glucuronide beta-glucuronidase | Water + Troglitazone Glucuronide → D-glucuronate + Troglitazone | cytosol | - | 1116048.3.1949_56.peg | -
NAD(P) transhydrogenase, periplasmatic | 2 proton [periplasm] + Nicotinamide adenine dinucleotide - reduced [cytosol] + Nicotinamide adenine dinucleotide phosphate [cytosol] → 2 proton [cytosol] + Nicotinamide adenine dinucleotide [cytosol] + Nicotinamide adenine dinucleotide phosphate - reduced [cytosol] | several | 1.6.1.1 | - | -
N-(2-Hydroxymethyl-3-Chlorophenyl)-Anthranilic Acid beta-glucuronidase | Water + N-(2-Hydroxymethyl-3-Chlorophenyl)-Anthranilic Acid → D-glucuronate + proton + Tolfenamic Acid 2 | cytosol | - | 1116048.3.1949_56.peg | -
N-(2-Hydroxymethyl-3-Chloro-4-Hydroxyphenyl)-Anthranilic Acid beta-glucuronidase | Water + N-(2-Hydroxymethyl-3-Chloro-4-Hydroxyphenyl)-Anthranilic Acid → D-glucuronate + proton + Tolfenamic Acid 2A | cytosol | - | 1116048.3.1949_56.peg | -
N-(2-Formyl-3-Chlorophenyl) Anthranilic Acid beta-glucuronidase | Water + N-(2-Formyl-3-Chlorophenyl) Anthranilic Acid → D-glucuronate + proton + Tolfenamic Acid 3 | cytosol | - | 1116048.3.1949_56.peg | -
Tolfenamic Acid M4A beta-glucuronidase | Water + Tolfenamic Acid M4A → D-glucuronate + proton + Tolfenamic Acid 1A | cytosol | - | 1116048.3.1949_56.peg | -
N-(2-Methyl-3- Chloro-4-Hydroxyphenyl)-Anthranilic Acid beta-glucuronidase | Water + N-(2-Methyl-3- Chloro-4-Hydroxyphenyl)-Anthranilic Acid → D-glucuronate + proton + Tolfenamic Acid 1A | cytosol | - | 1116048.3.1949_56.peg | -
Tolfenamic Acid M5A beta-glucuronidase | Water + Tolfenamic Acid M5A → D-glucuronate + Tolfenamic Acid 1B | cytosol | - | 1116048.3.1949_56.peg | -
Tolfenamic Acid M5B beta-glucuronidase | Water + Tolfenamic Acid M5B → D-glucuronate + N-(2-Methyl-3-Chloro-5-Hydroxyphenyl)-Anthranilic Acid | cytosol | - | 1116048.3.1949_56.peg | -
N-(2-Methyl-3-Chloro-5-Hydroxyphenyl)-Anthranilic Acid beta-glucuronidase | Water + N-(2-Methyl-3-Chloro-5-Hydroxyphenyl)-Anthranilic Acid → D-glucuronate + proton + Tolfenamic Acid 1B | cytosol | - | 1116048.3.1949_56.peg | -
N-(2-Carboxy-3-Chlorophenyl)-Anthranilic Acid beta-glucuronidase | Water + N-(2-Carboxy-3-Chlorophenyl)-Anthranilic Acid → D-glucuronate + proton + Tolfenamic Acid 4 | cytosol | - | 1116048.3.1949_56.peg | -
N-(2-Methyl-3-Chloro-4-Metoxyphenyl)-Anthranilic Acid beta-glucuronidase | Water + N-(2-Methyl-3-Chloro-4-Metoxyphenyl)-Anthranilic Acid → D-glucuronate + proton + Tolfenamic Acid 1X | cytosol | - | 1116048.3.1949_56.peg | -
Telmisartan Glucuronide beta-glucuronidase | Water + Telmisartan Glucuronide → D-glucuronate + proton + Telmisartan | cytosol | - | 1116048.3.1949_56.peg | -
Tolcapone N-Acetyl Amino Glucuronide beta-glucuronidase | Water + Tolcapone N-Acetyl Amino Glucuronide → D-glucuronate + Tolcapone N-Acetyl Amino Metabolite | cytosol | - | 1116048.3.1949_56.peg | -
Tolcapone Amine Glucuronide beta-glucuronidase | Water + Tolcapone Amine Glucuronide → D-glucuronate + Tolcapone Amine Derivative | cytosol | - | 1116048.3.1949_56.peg | -
Tolcapone 3-Beta-D-Glucuronide beta-glucuronidase | Water + Tolcapone 3-Beta-D-Glucuronide → D-glucuronate + Tolcapone | cytosol | - | 1116048.3.1949_56.peg | -
Tempol 1-O-Glucuronide And 4-O-Glucoside beta-glucuronidase | Water + Tempol 1-O-Glucuronide And 4-O-Glucoside → D-glucuronate + proton + Tempol 4-O-Glucoside | cytosol | - | 1116048.3.1949_56.peg | -
Tempol 4-O-Glucuronide beta-glucuronidase | Water + Tempol 4-O-Glucuronide → D-glucuronate + proton + Tempol Hydroxylamine | cytosol | - | 1116048.3.1949_56.peg | -
thiomethyl-sulphoxide-acetaminophen-glucuronide beta-glucuronidase | Water + thiomethyl-sulphoxide-acetaminophen-glucuronide → D-glucuronate + thiomethyl-sulphoxide-conjugate-acetaminophen | cytosol | - | 1116048.3.1949_56.peg | -
Eltrombopag M3 (Glucuronide Conjugate) beta-glucuronidase | 2 S-Adenosyl-L-homocysteine + Eltrombopag M3 (Glucuronide Conjugate) + 4 proton + 2 Nicotinamide adenine dinucleotide - reduced → 2 S-Adenosyl-L-methionine + D-glucuronate + 2 Nicotinamide adenine dinucleotide + Sb-611855 (Intermediate Of M3) | cytosol | - | 1116048.3.1949_56.peg | -
glucuronide-conjugate of 3-methoxy-acetaminophen beta-glucuronidase | S-Adenosyl-L-methionine + glucuronide-conjugate of 3-methoxy-acetaminophen + Water → 3-methoxy-acetaminophen + S-Adenosyl-L-homocysteine + D-glucuronate + proton | cytosol | - | 1116048.3.1949_56.peg | -

Subsystem: Drug metabolism